I49 (AGStecher/OMM12-Resource): erythro-tetrahydrobiopterin biosynthesis I
Organism: Limosilactobacillus reuteri
5 reactions and 1 gene.

1. GTP 7,8-8,9-dihydrolase, EC 3.5.4.16
   H2O + GTP => 2 H+ + Formate + 7,8-Dihydroneopterin 3'-triphosphate  (cytosol)
   Genes: QQR14421_1

2. formamidopyrimidine nucleoside triphosphate amidohydrolase, EC 3.5.4.16
   H2O + Formamidopyrimidine nucleoside triphosphate <=> H+ + Formate + 2,5-Diaminopyrimidine nucleoside triphosphate  (cytosol)
   Genes: QQR14421_1

3. 2,5-Diaminopyrimidine nucleoside triphosphate mutase, EC 3.5.4.16
   2,5-Diaminopyrimidine nucleoside triphosphate <=> 2,5-Diamino-6-(5'-triphosphoryl-3',4'-trihydroxy-2'-oxopentyl)- amino-4-oxopyrimidine  (cytosol)
   Genes: QQR14421_1

4. 2-Amino-4-hydroxy-6-(erythro-1,2,3-trihydroxypropyl) dihydropteridine triphosphate hydrolase, EC 3.5.4.16
   2,5-Diamino-6-(5'-triphosphoryl-3',4'-trihydroxy-2'-oxopentyl)- amino-4-oxopyrimidine => H2O + 7,8-Dihydroneopterin 3'-triphosphate  (cytosol)
   Genes: QQR14421_1

5. GTP 8,9-hydrolase, EC 3.5.4.16
   H2O + GTP => H+ + Formamidopyrimidine nucleoside triphosphate  (cytosol)
   Genes: QQR14421_1